# Metabolic pathways - Methylocystis hydrogenophila (part 6 of 7)
KEGG pathway msc01100
Organism: Methylocystis hydrogenophila (Prokaryotes > Bacteria > Alphaproteobacteria > Methylocystis)
Genes are placed on KEGG's reference pathway by orthology. The organism may not use every step.

Further reactions
(S)-3-Hydroxyisobutyrate <=> (S)-Methylmalonate semialdehyde. (S)-3-Hydroxyisobutyrate + NAD+ <=> (S)-Methylmalonate semialdehyde + NADH + H+ (R05066, EC 1.1.1.31). Catalysed by 3-hydroxyisobutyrate dehydrogenase: BN69_0989.
(S)-Methylmalonate semialdehyde <=> Propanoyl-CoA. (S)-Methylmalonate semialdehyde + CoA + NAD+ <=> Propanoyl-CoA + CO2 + NADH + H+ (R00935, EC 1.2.1.27). Catalysed by malonate-semialdehyde dehydrogenase (acetylating) / methylmalonate-semialdehyde dehydrogenase: BN69_0990.
2-Methylpropanoyl-CoA <=> [Dihydrolipoyllysine-residue (2-methylpropanoyl)transferase] S-(2-methylpropanoyl)dihydrolipoyllysine. 2-Methylpropanoyl-CoA + Enzyme N6-(dihydrolipoyl)lysine <=> CoA + [Dihydrolipoyllysine-residue (2-methylpropanoyl)transferase] S-(2-methylpropanoyl)dihydrolipoyllysine (R02662, EC 2.3.1.168). Catalysed by 2-oxoisovalerate dehydrogenase E2 component (dihydrolipoyl transacylase): BN69_0996.
(9Z,12Z,15Z)-Octadecatrienoic acid <=> Phosphatidylcholine. Phosphatidylcholine + H2O <=> 2-Acyl-sn-glycero-3-phosphocholine + (9Z,12Z,15Z)-Octadecatrienoic acid (R07860, EC 3.1.1.32). Catalysed by cGAMP-activated phospholipase: BN69_2768.
Phenylpyruvate <=> 2-Hydroxyphenylacetate. Phenylpyruvate + Oxygen <=> 2-Hydroxyphenylacetate + CO2 (R01372, EC 1.13.11.27). Catalysed by 4-hydroxyphenylpyruvate dioxygenase: BN69_0994.
D-Phenylalanine <=> Phenylpyruvate. D-Phenylalanine + 2-Oxoglutarate <=> Phenylpyruvate + D-Glutamate (R01582, EC 2.6.1.21). Catalysed by D-alanine transaminase: BN69_0458.
2-Phenylacetamide <=> Phenylacetic acid. 2-Phenylacetamide + H2O <=> Phenylacetic acid + Ammonia (R02540, EC 3.5.1.4). Catalysed by amidase: BN69_1549, BN69_3467.
3-Fumarylpyruvate <=> Fumarate + Pyruvate. 3-Fumarylpyruvate + H2O <=> Fumarate + Pyruvate (R01085, EC 3.7.1.20). Catalysed by fumarylpyruvate hydrolase: BN69_2415.
L-Phenylalanine <=> Phenethylamine. L-Phenylalanine <=> Phenethylamine + CO2 (R00699, EC 4.1.1.28). Catalysed by aromatic-L-amino-acid/L-tryptophan decarboxylase: BN69_2416.
L-Phenylalanine <=> L-Tyrosine. Tetrahydrobiopterin + L-Phenylalanine + Oxygen <=> Dihydrobiopterin + L-Tyrosine + H2O (R01795, EC 1.14.16.1). Catalysed by phenylalanine-4-hydroxylase: BN69_0991.
L-Tyrosine + 3,4-Dihydroxy-L-phenylalanine <=> Dopaquinone. 3,4-Dihydroxy-L-phenylalanine + L-Tyrosine + Oxygen <=> Dopaquinone + 3,4-Dihydroxy-L-phenylalanine + H2O (R02078, EC 1.14.18.1). Catalysed by tyrosinase: BN69_0277.
Mandelonitrile <=> Prunasin. Prunasin + H2O <=> Mandelonitrile + D-Glucose (R02558, EC 3.2.1.21). Catalysed by beta-glucosidase: BN69_1882.
Prunasin <=> Amygdalin. Prunasin + D-Glucose <=> Amygdalin + H2O (R02985, EC 3.2.1.21). Catalysed by beta-glucosidase: BN69_1882.
Quercetin <=> Isoquercitrin. Isoquercitrin + H2O <=> Quercetin + beta-D-Glucose (R13065, EC 3.2.1.21). Catalysed by beta-glucosidase: BN69_1882.
Itaconate <=> Itaconyl-CoA. ATP + Itaconate + CoA <=> ADP + Orthophosphate + Itaconyl-CoA (R02404, EC 6.2.1.5). Catalysed by succinyl-CoA synthetase alpha subunit: BN69_1990; succinyl-CoA synthetase beta subunit: sucC2.
D-Fructose 6-phosphate <=> D-Fructose 1,6-bisphosphate. Diphosphate + D-Fructose 6-phosphate <=> Orthophosphate + D-Fructose 1,6-bisphosphate (R00764, EC 2.7.1.90). Catalysed by ATP-dependent phosphofructokinase / diphosphate-dependent phosphofructokinase: BN69_0769.
GTP <=> GMP. GTP + H2O <=> GMP + Diphosphate (R00426, EC 3.6.1.9). Catalysed by nucleoside triphosphate diphosphatase: BN69_0228.
GTP <=> Guanosine 3'-diphosphate 5'-triphosphate. ATP + GTP <=> AMP + Guanosine 3'-diphosphate 5'-triphosphate (R00429, EC 2.7.6.5). Catalysed by GTP diphosphokinase / guanosine-3',5'-bis(diphosphate) 3'-diphosphatase: BN69_1072.
Guanosine 3'-diphosphate 5'-triphosphate <=> Guanosine 3',5'-bis(diphosphate). Guanosine 3'-diphosphate 5'-triphosphate + H2O <=> Guanosine 3',5'-bis(diphosphate) + Orthophosphate (R03409, EC 3.6.1.11, 3.6.1.40). Catalysed by exopolyphosphatase / guanosine-5'-triphosphate,3'-diphosphate pyrophosphatase: BN69_1032, BN69_3293.
Guanosine 3',5'-bis(diphosphate) <=> GDP. Guanosine 3',5'-bis(diphosphate) + H2O <=> GDP + Diphosphate (R00336, EC 3.1.7.2). Catalysed by GTP diphosphokinase / guanosine-3',5'-bis(diphosphate) 3'-diphosphatase: BN69_1072.
GDP <=> GTP. GTP + Pyruvate <=> GDP + Phosphoenolpyruvate (R00430, EC 2.7.1.40). Catalysed by pyruvate kinase: BN69_3565.
GTP <=> 3',5'-Cyclic GMP. GTP <=> 3',5'-Cyclic GMP + Diphosphate (R00434, EC 4.6.1.1). Catalysed by adenylate cyclase: BN69_0445, BN69_3524.
Guanine <=> GMP. GMP + Diphosphate <=> Guanine + 5-Phospho-alpha-D-ribose 1-diphosphate (R01229, EC 2.4.2.22). Catalysed by xanthine phosphoribosyltransferase: BN69_1701.
Xanthine <=> Xanthosine 5'-phosphate. Xanthosine 5'-phosphate + Diphosphate <=> Xanthine + 5-Phospho-alpha-D-ribose 1-diphosphate (R02142, EC 2.4.2.22). Catalysed by xanthine phosphoribosyltransferase: BN69_1701.
Xanthosine 5'-phosphate <=> Xanthosine. Xanthosine 5'-phosphate + H2O <=> Xanthosine + Orthophosphate (R02719, EC 3.1.3.5). Catalysed by 5'/3'-nucleotidase: surE; 5'-nucleotidase / UDP-sugar diphosphatase: BN69_0916.
dGTP <=> dGMP. dGTP + H2O <=> dGMP + Diphosphate (R01855, EC 3.6.1.-). Catalysed by XTP/dITP diphosphohydrolase: BN69_1576.
dGTP <=> Deoxyguanosine. dGTP + H2O <=> Deoxyguanosine + Triphosphate (R01856, EC 3.1.5.1). Catalysed by dGTPase: BN69_0055.
Deoxyguanosine <=> dGMP. dGMP + H2O <=> Deoxyguanosine + Orthophosphate (R01968, EC 3.1.3.5, 3.1.3.89). Catalysed by 5'/3'-nucleotidase: surE; 5'-nucleotidase: BN69_1507, BN69_1623; 5'-nucleotidase / UDP-sugar diphosphatase: BN69_0916.
Dihydrofolate <=> Folate. Dihydrofolate + NAD+ <=> Folate + NADH + H+ (R02235, EC 1.5.1.3). Catalysed by dihydrofolate reductase: BN69_3453.
Folate <=> Tetrahydrofolate. Tetrahydrofolate + 2 NAD+ <=> Folate + 2 NADH + 2 H+ (R00937, EC 1.5.1.3). Catalysed by dihydrofolate reductase: BN69_3453.
Folinic acid <=> 5,10-Methenyltetrahydrofolate. ATP + Folinic acid + H+ <=> ADP + Orthophosphate + 5,10-Methenyltetrahydrofolate (R02301, EC 6.3.3.2). Catalysed by 5-formyltetrahydrofolate cyclo-ligase: BN69_0557.
Tetrahydrofolate <=> 10-Formyltetrahydrofolate. L-Methionyl-tRNA + 10-Formyltetrahydrofolate <=> Tetrahydrofolate + N-Formylmethionyl-tRNA (R03940, EC 2.1.2.9). Catalysed by methionyl-tRNA formyltransferase: fmt (BN69_2298).
Tetrahydrofolate <=> 5,10-Methenyltetrahydrofolate. 5'-Phosphoribosylglycinamide + 5,10-Methenyltetrahydrofolate + H2O <=> 5'-Phosphoribosyl-N-formylglycinamide + Tetrahydrofolate (R04326, EC 2.1.2.2). Catalysed by phosphoribosylglycinamide formyltransferase 1: BN69_3517.
Folate <=> Tetrahydrofolate. Tetrahydrofolate + 2 NADP+ <=> Folate + 2 NADPH + 2 H+ (R00940, EC 1.5.1.3). Catalysed by dihydrofolate reductase: BN69_3453.
Dihydrofolate <=> Folate. Dihydrofolate + NADP+ <=> Folate + NADPH + H+ (R02236, EC 1.5.1.3). Catalysed by dihydrofolate reductase: BN69_3453.
L-Methionine <=> Methanethiol. O-Acetyl-L-homoserine + Methanethiol <=> L-Methionine + Acetate (R00651, EC 2.5.1.49). Catalysed by O-acetylhomoserine (thiol)-lyase: BN69_2993.
Methanethiol <=> Hydrogen sulfide. Methanethiol + Oxygen + H2O <=> Hydrogen sulfide + Formaldehyde + Hydrogen peroxide (R01851, EC 1.8.3.4). Catalysed by methanethiol oxidase: BN69_2794.
Thiosulfate <=> Sulfite. Thiosulfate + Cyanide ion <=> Sulfite + Thiocyanate (R01931, EC 2.8.1.1). Catalysed by thiosulfate/3-mercaptopyruvate sulfurtransferase: BN69_0650, BN69_2634.
Sulfite <=> Sulfate. Sulfite + H2O + 2 Ferricytochrome c <=> Sulfate + 2 Ferrocytochrome c + 2 H+ (R00528, EC 1.8.2.1). Catalysed by sulfite dehydrogenase (cytochrome) subunit B: BN69_1367.
Adenosine <=> Adenine. Adenosine + Orthophosphate <=> Adenine + alpha-D-Ribose 1-phosphate (R01561, EC 2.4.2.1). Catalysed by purine-nucleoside/S-methyl-5'-thioadenosine phosphorylase / adenosine deaminase: BN69_3353.
AMP <=> Adenine. AMP + Diphosphate <=> Adenine + 5-Phospho-alpha-D-ribose 1-diphosphate (R00190, EC 2.4.2.7). Catalysed by adenine phosphoribosyltransferase: apt (BN69_0939).
ATP <=> AMP. ATP + H2O <=> AMP + Diphosphate (R00087, EC 3.6.1.9). Catalysed by nucleoside triphosphate diphosphatase: BN69_0228.
ATP <=> 3',5'-Cyclic AMP. ATP <=> 3',5'-Cyclic AMP + Diphosphate (R00089, EC 4.6.1.1). Catalysed by adenylate cyclase: BN69_0445, BN69_3524.
dATP <=> dADP. dATP + Pyruvate <=> dADP + Phosphoenolpyruvate (R01138, EC 2.7.1.40). Catalysed by pyruvate kinase: BN69_3565.
dADP <=> dAMP. ATP + dAMP <=> ADP + dADP (R01547, EC 2.7.4.3). Catalysed by adenylate kinase: adk.
dAMP <=> Deoxyadenosine. dAMP + H2O <=> Deoxyadenosine + Orthophosphate (R02088, EC 3.1.3.5, 3.1.3.89). Catalysed by 5'/3'-nucleotidase: surE; 5'-nucleotidase: BN69_1507, BN69_1623; 5'-nucleotidase / UDP-sugar diphosphatase: BN69_0916.
Deoxyadenosine <=> Deoxyinosine. Deoxyadenosine + H2O <=> Deoxyinosine + Ammonia (R02556, EC 3.5.4.4). Catalysed by adenosine deaminase: BN69_1914.
Methanesulfonic acid <=> Sulfite. Methanesulfonic acid + NADH + H+ + Oxygen <=> Formaldehyde + NAD+ + Sulfite + H2O (R09513, EC 1.14.13.111). Catalysed by toluene monooxygenase system ferredoxin subunit: BN69_2679.
L-Methionine <=> Methanethiol. L-Methionine + H2O <=> Methanethiol + Ammonia + 2-Oxobutanoate (R00654, EC 4.4.1.11). Catalysed by methionine-gamma-lyase: BN69_2744.
Cob(I)yrinate a,c diamide <=> Adenosyl cobyrinate a,c diamide. Cob(I)yrinate a,c diamide + ATP <=> Adenosyl cobyrinate a,c diamide + Triphosphate (R05220, EC 2.5.1.17). Catalysed by cob(I)alamin adenosyltransferase: BN69_2222; cob(I)alamin adenosyltransferase: BN69_3127.
1-(5'-Phosphoribosyl)-5-amino-4-imidazolecarboxamide <=> 5-Amino-4-imidazolecarboxyamide. 1-(5'-Phosphoribosyl)-5-amino-4-imidazolecarboxamide + Diphosphate <=> 5-Amino-4-imidazolecarboxyamide + 5-Phospho-alpha-D-ribose 1-diphosphate (R04378, EC 2.4.2.7). Catalysed by adenine phosphoribosyltransferase: apt.
Hypoxanthine <=> Adenine. Adenine + H2O <=> Hypoxanthine + Ammonia (R01244, EC 3.5.4.2). Catalysed by adenine deaminase: BN69_1695.
Chloroxanthin <=> 3,4-Dihydrospheroidene. Chloroxanthin + S-Adenosyl-L-methionine <=> 3,4-Dihydrospheroidene + S-Adenosyl-L-homocysteine (R07533, EC 2.1.1.210). Catalysed by demethylspheroidene O-methyltransferase: BN69_3625.
Demethylspheroidene <=> Spheroidene. Demethylspheroidene + S-Adenosyl-L-methionine <=> Spheroidene + S-Adenosyl-L-homocysteine (R07535, EC 2.1.1.210). Catalysed by demethylspheroidene O-methyltransferase: BN69_3625.
Dimethylallyl diphosphate <=> tRNA containing 6-isopentenyladenosine. Dimethylallyl diphosphate + tRNA adenine <=> Diphosphate + tRNA containing 6-isopentenyladenosine (R01122, EC 2.5.1.75). Catalysed by tRNA dimethylallyltransferase: miaA (BN69_0403).
3-Methyl-2-oxobutanoic acid <=> [Dihydrolipoyllysine-residue (2-methylpropanoyl)transferase] S-(2-methylpropanoyl)dihydrolipoyllysine. 3-Methyl-2-oxobutanoic acid + Enzyme N6-(lipoyl)lysine <=> [Dihydrolipoyllysine-residue (2-methylpropanoyl)transferase] S-(2-methylpropanoyl)dihydrolipoyllysine + CO2 (R01701, EC 1.2.4.4). Catalysed by 2-oxoisovalerate dehydrogenase E1 component subunit alpha: BN69_0998; 2-oxoisovalerate dehydrogenase E1 component subunit beta: BN69_0997.
2-Oxobutanoate <=> 2-(alpha-Hydroxypropyl)thiamine diphosphate. 2-Oxobutanoate + Thiamin diphosphate <=> 2-(alpha-Hydroxypropyl)thiamine diphosphate + CO2 (R10996, EC 1.2.4.4). Catalysed by 2-oxoisovalerate dehydrogenase E1 component subunit alpha: BN69_0998; 2-oxoisovalerate dehydrogenase E1 component subunit beta: BN69_0997.
2-(alpha-Hydroxypropyl)thiamine diphosphate <=> Enzyme N6-(S-propyldihydrolipoyl)lysine. 2-(alpha-Hydroxypropyl)thiamine diphosphate + Enzyme N6-(lipoyl)lysine <=> Enzyme N6-(S-propyldihydrolipoyl)lysine + Thiamin diphosphate (R10997, EC 1.2.4.4). Catalysed by 2-oxoisovalerate dehydrogenase E1 component subunit alpha: BN69_0998; 2-oxoisovalerate dehydrogenase E1 component subunit beta: BN69_0997.
(S)-3-Methyl-2-oxopentanoic acid <=> [Dihydrolipoyllysine-residue (2-methylpropanoyl)transferase] S-(2-methylbutanoyl)dihydrolipoyllysine. (S)-3-Methyl-2-oxopentanoic acid + Enzyme N6-(lipoyl)lysine <=> [Dihydrolipoyllysine-residue (2-methylpropanoyl)transferase] S-(2-methylbutanoyl)dihydrolipoyllysine + CO2 (R04225, EC 1.2.4.4). Catalysed by 2-oxoisovalerate dehydrogenase E1 component subunit alpha: BN69_0998; 2-oxoisovalerate dehydrogenase E1 component subunit beta: BN69_0997.
(S)-2-Methylbutanoyl-CoA <=> [Dihydrolipoyllysine-residue (2-methylpropanoyl)transferase] S-(2-methylbutanoyl)dihydrolipoyllysine. (S)-2-Methylbutanoyl-CoA + Enzyme N6-(dihydrolipoyl)lysine <=> CoA + [Dihydrolipoyllysine-residue (2-methylpropanoyl)transferase] S-(2-methylbutanoyl)dihydrolipoyllysine (R03174, EC 2.3.1.168). Catalysed by 2-oxoisovalerate dehydrogenase E2 component (dihydrolipoyl transacylase): BN69_0996.
D-Fructose <=> D-Fructose 6-phosphate. ATP + D-Fructose <=> ADP + D-Fructose 6-phosphate (R00760, EC 2.7.1.4). Catalysed by fructokinase: BN69_0626.
D-Fructose 1-phosphate <=> Glycerone phosphate. D-Fructose 1-phosphate <=> Glycerone phosphate + D-Glyceraldehyde (R02568, EC 4.1.2.13). Catalysed by fructose-bisphosphate aldolase, class II: BN69_2555.
D-Mannose <=> D-Mannose 6-phosphate. Protein N(pi)-phospho-L-histidine + D-Mannose <=> Protein histidine + D-Mannose 6-phosphate (R02630, EC 2.7.1.191). Catalysed by mannose PTS system EIIA component: BN69_1294.
CTP <=> CMP. CTP + H2O <=> CMP + Diphosphate (R00515, EC 3.6.1.9, 3.6.1.-). Catalysed by nucleoside triphosphate diphosphatase: BN69_0228; nucleoside triphosphate pyrophosphatase: BN69_0874, BN69_2162.
CMP <=> Cytidine. CMP + H2O <=> Cytidine + Orthophosphate (R00511, EC 3.1.3.5). Catalysed by 5'/3'-nucleotidase: surE; 5'-nucleotidase / UDP-sugar diphosphatase: BN69_0916.
CDP <=> CMP. ATP + CMP <=> ADP + CDP (R00512, EC 2.7.4.25). Catalysed by CMP/dCMP kinase: cmk (BN69_0024).
dCTP <=> dUTP. dCTP + H2O <=> dUTP + Ammonia (R02325, EC 3.5.4.13). Catalysed by dCTP deaminase: BN69_0021.
dUDP <=> dUMP. ATP + dUMP <=> ADP + dUDP (R02098, EC 2.7.4.9). Catalysed by dTMP kinase: tmk.
L-Lysine <=> (3S)-3,6-Diaminohexanoate (R00461, EC 5.4.3.2). Catalysed by lysine 2,3-aminomutase: BN69_3386.
D-Lysine <=> 6-Amino-2-oxohexanoate. D-Lysine + 2-Oxo acid <=> 6-Amino-2-oxohexanoate + D-Amino acid (R02851, EC 2.6.1.21). Catalysed by D-alanine transaminase: BN69_0458.
L-Serine <=> 5,10-Methylenetetrahydromethanopterin. L-Serine + 5,6,7,8-Tetrahydromethanopterin <=> 5,10-Methylenetetrahydromethanopterin + Glycine + H2O (R09099, EC 2.1.2.1). Catalysed by glycine hydroxymethyltransferase: BN69_0473, BN69_3656.
N-Acetyl-D-glucosamine <=> N-Acetyl-alpha-D-glucosamine 1-phosphate. N-Acetyl-D-glucosamine + ATP <=> N-Acetyl-alpha-D-glucosamine 1-phosphate + ADP (R08968, EC 2.7.1.162, 2.7.1.-). Catalysed by N-acetylmuramate 1-kinase: BN69_1769.
Chitobiose <=> N-Acetyl-D-glucosamine. Chitobiose + H2O <=> 2 N-Acetyl-D-glucosamine (R00022, EC 3.2.1.52). Catalysed by beta-N-acetylhexosaminidase: BN69_0060, BN69_2548.
Uroporphyrinogen I <=> Coproporphyrinogen I. Uroporphyrinogen I <=> Coproporphyrinogen I + 4 CO2 (R04972, EC 4.1.1.37). Catalysed by uroporphyrinogen decarboxylase: hemE.
Heme <=> Heme O. Heme + H2O + trans,trans-Farnesyl diphosphate <=> Heme O + Diphosphate (R07411, EC 2.5.1.141). Catalysed by heme o synthase: ctaB (BN69_3050).
Heme O <=> Heme A. Heme O + H2O + 2 Acceptor <=> Heme A + 2 Reduced acceptor (R07412, EC 1.17.99.9). Catalysed by heme a synthase: ctaA (BN69_3482).
Hydroxyproline <=> L-1-Pyrroline-3-hydroxy-5-carboxylate. Hydroxyproline + NAD+ <=> L-1-Pyrroline-3-hydroxy-5-carboxylate + NADH + H+ (R03291, EC 1.5.1.2). Catalysed by pyrroline-5-carboxylate reductase: BN69_0185.
Hydroxyproline <=> L-1-Pyrroline-3-hydroxy-5-carboxylate. Hydroxyproline + NADP+ <=> L-1-Pyrroline-3-hydroxy-5-carboxylate + NADPH + H+ (R03293, EC 1.5.1.2). Catalysed by pyrroline-5-carboxylate reductase: BN69_0185.
alpha-D-Ribose 1-phosphate <=> D-Ribose 5-phosphate (R01057, EC 5.4.2.2). Catalysed by phosphoglucomutase: BN69_2936; phosphomannomutase / phosphoglucomutase: BN69_3458.
UMP <=> UTP. UTP + H2O <=> UMP + Diphosphate (R00662, EC 3.6.1.9, 3.6.1.-). Catalysed by nucleoside triphosphate diphosphatase: BN69_0228; nucleoside triphosphate pyrophosphatase: BN69_0874, BN69_2162.
UMP <=> Uridine. UMP + H2O <=> Uridine + Orthophosphate (R00963, EC 3.1.3.5). Catalysed by 5'/3'-nucleotidase: surE; 5'-nucleotidase / UDP-sugar diphosphatase: BN69_0916.
Thiamin diphosphate <=> Thiamin triphosphate. Thiamin diphosphate + ADP <=> Thiamin triphosphate + AMP (R11319, EC 2.7.4.3). Catalysed by adenylate kinase: adk.
Inositol 1-phosphate <=> myo-Inositol. Inositol 1-phosphate + H2O <=> myo-Inositol + Orthophosphate (R01185, EC 3.1.3.25). Catalysed by myo-inositol-1(or 4)-monophosphatase: BN69_0530, BN69_3568.
Triacylated phosphatidyl-myo-inositol monomannoside <=> Triacylated phosphatidyl-myo-inositol dimannoside. GDP-D-mannose + Triacylated phosphatidyl-myo-inositol monomannoside <=> GDP + Triacylated phosphatidyl-myo-inositol dimannoside (R12041, EC 2.4.1.346). Catalysed by phosphatidyl-myo-inositol dimannoside synthase: BN69_2383.
Phosphatidyl-myo-inositol monomannoside <=> Phosphatidyl-myo-inositol dimannoside. GDP-D-mannose + Phosphatidyl-myo-inositol monomannoside <=> GDP + Phosphatidyl-myo-inositol dimannoside (R12040, EC 2.4.1.346). Catalysed by phosphatidyl-myo-inositol dimannoside synthase: BN69_2383.
2-Polyprenyl-6-methoxyphenol <=> 2-Polyprenyl-6-methoxy-1,4-benzoquinone. 2-Polyprenyl-6-methoxyphenol + Oxygen <=> 2-Polyprenyl-6-methoxy-1,4-benzoquinone + H2O (R08773, EC 1.14.13.-). Catalysed by 2-octaprenyl-6-methoxyphenol hydroxylase: BN69_0579.
2-Polyprenyl-6-methoxy-1,4-benzoquinone <=> 2-Polyprenyl-3-methyl-6-methoxy-1,4-benzoquinone. 2-Polyprenyl-6-methoxy-1,4-benzoquinone + S-Adenosyl-L-methionine <=> 2-Polyprenyl-3-methyl-6-methoxy-1,4-benzoquinone + S-Adenosyl-L-homocysteine (R08774). Catalysed by demethylmenaquinone methyltransferase / 2-methoxy-6-polyprenyl-1,4-benzoquinol methylase: ubiE.
Links Ubiquinol and Ubiquinone. 2 Ubiquinol + Oxygen + 4 H+ <=> 2 Ubiquinone + 2 H2O + 4 H+ (R11325, EC 7.1.1.7). Catalysed by cytochrome bd ubiquinol oxidase subunit I: cydA (BN69_1287), BN69_2246; cytochrome bd ubiquinol oxidase subunit II: cydB (BN69_1288), BN69_2247.
meso-2,6-Diaminoheptanedioate <=> UDP-N-acetylmuramoyl-L-alanyl-gamma-D-glutamyl-meso-2,6-diaminopimelate. ATP + UDP-N-acetylmuramoyl-L-alanyl-D-glutamate + meso-2,6-Diaminoheptanedioate <=> ADP + Orthophosphate + UDP-N-acetylmuramoyl-L-alanyl-gamma-D-glutamyl-meso-2,6-diaminopimelate (R02788, EC 6.3.2.13). Catalysed by UDP-N-acetylmuramoyl-L-alanyl-D-glutamate--2,6-diaminopimelate ligase: BN69_0682.
UDP-N-acetylmuramoyl-L-alanyl-gamma-D-glutamyl-meso-2,6-diaminopimelate <=> UDP-N-acetylmuramoyl-L-alanyl-D-glutamyl-6-carboxy-L-lysyl-D-alanyl-D-alanine. ATP + UDP-N-acetylmuramoyl-L-alanyl-gamma-D-glutamyl-meso-2,6-diaminopimelate + D-Alanyl-D-alanine <=> ADP + Orthophosphate + UDP-N-acetylmuramoyl-L-alanyl-D-glutamyl-6-carboxy-L-lysyl-D-alanyl-D-alanine (R04617, EC 6.3.2.10). Catalysed by UDP-N-acetylmuramoyl-tripeptide--D-alanyl-D-alanine ligase: BN69_0681.
UDP-N-acetylmuramoyl-L-alanyl-D-glutamyl-6-carboxy-L-lysyl-D-alanyl-D-alanine <=> Undecaprenyl-diphospho-N-acetylmuramoyl-L-alanyl-D-glutamyl-meso-2,6-diaminopimeloyl-D-alanyl-D-alanine. UDP-N-acetylmuramoyl-L-alanyl-D-glutamyl-6-carboxy-L-lysyl-D-alanyl-D-alanine + di-trans,poly-cis-Undecaprenyl phosphate <=> UMP + Undecaprenyl-diphospho-N-acetylmuramoyl-L-alanyl-D-glutamyl-meso-2,6-diaminopimeloyl-D-alanyl-D-alanine (R05630, EC 2.7.8.13). Catalysed by phospho-N-acetylmuramoyl-pentapeptide-transferase: BN69_0680.
Undecaprenyl-diphospho-N-acetylmuramoyl-L-alanyl-D-glutamyl-meso-2,6-diaminopimeloyl-D-alanyl-D-alanine <=> Undecaprenyl-diphospho-N-acetylmuramoyl-(N-acetylglucosamine)-L-alanyl-D-glutamyl-meso-2,6-diaminopimeloyl-D-alanyl-D-alanine. Undecaprenyl-diphospho-N-acetylmuramoyl-L-alanyl-D-glutamyl-meso-2,6-diaminopimeloyl-D-alanyl-D-alanine + UDP-N-acetyl-alpha-D-glucosamine <=> Undecaprenyl-diphospho-N-acetylmuramoyl-(N-acetylglucosamine)-L-alanyl-D-glutamyl-meso-2,6-diaminopimeloyl-D-alanyl-D-alanine + UDP (R05032, EC 2.4.1.227). Catalysed by UDP-N-acetylglucosamine--N-acetylmuramyl-(pentapeptide) pyrophosphoryl-undecaprenol N-acetylglucosamine transferase: murG (BN69_0677).
UDP-glucose <=> D-Glucose 1-phosphate. UDP-glucose + H2O <=> UMP + D-Glucose 1-phosphate (R00287, EC 3.6.1.9). Catalysed by nucleoside triphosphate diphosphatase: BN69_0228.
Sucrose <=> D-Glucose + D-Fructose. Sucrose + H2O <=> D-Fructose + D-Glucose (R00801, EC 3.2.1.20). Catalysed by alpha-glucosidase: BN69_1883.
Cellobiose <=> D-Glucose. Cellobiose + H2O <=> 2 D-Glucose (R00306, EC 3.2.1.21). Catalysed by beta-glucosidase: BN69_1882.
Cellodextrin <=> Cellobiose. Cellodextrin + (n-2) H2O <=> (n-2) D-Glucose + Cellobiose (R02887, EC 3.2.1.21). Catalysed by beta-glucosidase: BN69_1882.
beta-D-Glucoside <=> D-Glucose. beta-D-Glucoside + H2O <=> D-Glucose + ROH (R03527, EC 3.2.1.21). Catalysed by beta-glucosidase: BN69_1882.
O-Succinyl-L-homoserine <=> L-Homocysteine. O-Succinyl-L-homoserine + Hydrogen sulfide <=> L-Homocysteine + Succinate (R01288, EC 2.5.1.-). Catalysed by O-succinylhomoserine sulfhydrylase: BN69_0020.
(Indol-3-yl)acetamide <=> Indole-3-acetate. (Indol-3-yl)acetamide + H2O <=> Indole-3-acetate + Ammonia (R03096, EC 3.5.1.4). Catalysed by amidase: BN69_1549, BN69_3467.
Nicotinate D-ribonucleotide <=> Nicotinate. Nicotinate D-ribonucleotide + Diphosphate + ADP + Orthophosphate <=> Nicotinate + 5-Phospho-alpha-D-ribose 1-diphosphate + ATP + H2O + H+ (R01724, EC 6.3.4.21). Catalysed by nicotinate phosphoribosyltransferase: BN69_0422.
Nicotinate <=> Nicotinamide. Nicotinamide + H2O <=> Nicotinate + Ammonia (R01268, EC 3.5.1.19). Catalysed by nicotinamidase/pyrazinamidase: BN69_0421.
Nicotinate D-ribonucleotide <=> Deamino-NAD+. Deamino-NAD+ + H2O <=> AMP + Nicotinate D-ribonucleotide (R03004, EC 3.6.1.9). Catalysed by nucleoside triphosphate diphosphatase: BN69_0228.
Nicotinate D-ribonucleotide <=> Nicotinate D-ribonucleoside. Nicotinate D-ribonucleotide + H2O <=> Nicotinate D-ribonucleoside + Orthophosphate (R03346, EC 3.1.3.5). Catalysed by 5'/3'-nucleotidase: surE; 5'-nucleotidase / UDP-sugar diphosphatase: BN69_0916.
NAD+ <=> NADP+. ATP + NAD+ <=> ADP + NADP+ (R00104, EC 2.7.1.23). Catalysed by NAD+ kinase: ppnK (BN69_0625).
NAD+ <=> Nicotinamide. NAD+ + Histone N6-acetyl-L-lysine + H2O <=> Nicotinamide + Histone-L-lysine + O-Acetyl-ADP-ribose + H+ (R10633, EC 2.3.1.286). Catalysed by NAD-dependent protein deacetylase/lipoamidase: BN69_2802.
NAD+ <=> Nicotinamide. NAD+ + Protein N6-acetyl-L-lysine + H2O <=> Nicotinamide + Protein lysine + O-Acetyl-ADP-ribose + H+ (R10634, EC 2.3.1.286). Catalysed by NAD-dependent protein deacetylase/lipoamidase: BN69_2802.
NAD+ <=> NADP+. NADPH + NAD+ + H+ <=> NADP+ + NADH + H+ (R13176, EC 7.1.1.1). Catalysed by proton-translocating NAD(P)+ transhydrogenase subunit alpha: BN69_1331, BN69_1332; proton-translocating NAD(P)+ transhydrogenase subunit beta: BN69_1333.
dGDP <=> dGTP. dGTP + Pyruvate <=> dGDP + Phosphoenolpyruvate (R01858, EC 2.7.1.40). Catalysed by pyruvate kinase: BN69_3565.
dGDP <=> dGMP. ATP + dGMP <=> ADP + dGDP (R02090, EC 2.7.4.8). Catalysed by guanylate kinase: BN69_2184.
dCDP <=> dCMP. ATP + dCMP <=> ADP + dCDP (R01665, EC 2.7.4.25). Catalysed by CMP/dCMP kinase: cmk.
Links Enzyme N6-(lipoyl)lysine + 4-Methyl-2-oxopentanoate and [Dihydrolipoyllysine-residue (2-methylpropanoyl)transferase] S-(3-methylbutanoyl)dihydrolipoyllysine. 4-Methyl-2-oxopentanoate + Enzyme N6-(lipoyl)lysine <=> [Dihydrolipoyllysine-residue (2-methylpropanoyl)transferase] S-(3-methylbutanoyl)dihydrolipoyllysine + CO2 (R01702, EC 1.2.4.4). Catalysed by 2-oxoisovalerate dehydrogenase E1 component subunit alpha: BN69_0998; 2-oxoisovalerate dehydrogenase E1 component subunit beta: BN69_0997.
L-Alanine <=> Pyruvate. L-Alanine + NAD+ + H2O <=> Pyruvate + Ammonia + NADH + H+ (R00396, EC 1.4.1.1). Catalysed by alanine dehydrogenase: BN69_1674.
L-Alanine <=> D-Alanine (R00401, EC 5.1.1.1). Catalysed by alanine racemase: alr (BN69_0873).
Formylmethanofuran <=> Formate. Formylmethanofuran + H2O <=> Formate + Methanofuran (R08060, EC 1.2.7.12). Catalysed by formylmethanofuran dehydrogenase subunit A: BN69_0585; formylmethanofuran dehydrogenase subunit B: BN69_0586; formylmethanofuran dehydrogenase subunit C: BN69_0583.
Formate <=> CO2. Formate + NAD+ <=> H+ + CO2 + NADH (R00519, EC 1.17.1.9). Catalysed by formate dehydrogenase major subunit: BN69_1450; formate dehydrogenase iron-sulfur subunit: BN69_1451; formate dehydrogenase subunit delta: BN69_1448; formate dehydrogenase subunit gamma: BN69_1452.
Formate <=> Oxalate. Oxalate <=> Formate + CO2 (R00522, EC 4.1.1.2). Catalysed by oxalate decarboxylase: BN69_2033.
5,10-Methenyltetrahydromethanopterin <=> 5,10-Methylenetetrahydromethanopterin. 5,10-Methylenetetrahydromethanopterin + NADP+ <=> 5,10-Methenyltetrahydromethanopterin + NADPH (R08059, EC 1.5.1.-). Catalysed by methylenetetrahydrofolate/methylenetetrahydromethanopterin dehydrogenase (NADP+): BN69_1176; methylene-tetrahydromethanopterin dehydrogenase: BN69_1052.
4-Guanidinobutanamide <=> 4-Guanidinobutanoate. 4-Guanidinobutanamide + H2O <=> 4-Guanidinobutanoate + Ammonia (R03180, EC 3.5.1.4). Catalysed by amidase: BN69_1549, BN69_3467.
4-Guanidinobutanoate <=> 4-Aminobutanoate. L-Arginine + 4-Aminobutanoate <=> L-Ornithine + 4-Guanidinobutanoate (R01989, EC 2.1.4.1). Catalysed by glycine amidinotransferase: BN69_0965.
D-Arginine <=> 5-Guanidino-2-oxopentanoate. D-Arginine + 2-Oxo acid <=> 5-Guanidino-2-oxopentanoate + D-Amino acid (R02924, EC 2.6.1.21). Catalysed by D-alanine transaminase: BN69_0458.
Indole <=> L-Tryptophan. L-Serine + Indole <=> L-Tryptophan + H2O (R00674, EC 4.2.1.20). Catalysed by tryptophan synthase alpha chain: trpA; tryptophan synthase beta chain: trpB.
Pyridoxal phosphate <=> Pyridoxamine phosphate. Pyridoxamine phosphate + H2O + Oxygen <=> Pyridoxal phosphate + Ammonia + Hydrogen peroxide (R00277, EC 1.4.3.5). Catalysed by pyridoxamine 5'-phosphate oxidase: pdxH.
D-Glucono-1,5-lactone <=> D-Glucose. D-Glucose + Quinone <=> D-Glucono-1,5-lactone + Hydroquinone (R00305, EC 1.1.5.9). Catalysed by glucose dehydrogenase: BN69_1797.
O-Phospho-L-serine <=> L-Cysteine. O-Phospho-L-serine + Hydrogen sulfide <=> L-Cysteine + Orthophosphate (R07274, EC 2.5.1.47). Catalysed by cysteine synthase: BN69_0281.
Tryptamine <=> Indole-3-acetaldehyde. Tryptamine + H2O + Oxygen <=> Indole-3-acetaldehyde + Ammonia + Hydrogen peroxide (R02173, EC 1.4.3.4). Catalysed by monoamine oxidase: BN69_2636.
dTTP <=> dTMP. dTTP + H2O <=> dTMP + Diphosphate (R11323, EC 3.6.1.9, 3.6.1.-). Catalysed by nucleoside triphosphate diphosphatase: BN69_0228; nucleoside triphosphate pyrophosphatase: BN69_0874, BN69_2162.
Thymidine <=> dTMP. dTMP + H2O <=> Thymidine + Orthophosphate (R01569, EC 3.1.3.5, 3.1.3.89). Catalysed by 5'/3'-nucleotidase: surE; 5'-nucleotidase: BN69_1507, BN69_1623; 5'-nucleotidase / UDP-sugar diphosphatase: BN69_0916.
Toluene <=> 4-Cresol. Toluene + NADH + H+ + Oxygen <=> 4-Cresol + NAD+ + H2O (R05666, EC 1.14.13.236). Catalysed by toluene monooxygenase system ferredoxin subunit: BN69_2679.
7,8-Diaminononanoate <=> 8-Amino-7-(carboxyamino)nonanoate. 7,8-Diaminononanoate + CO2 <=> 8-Amino-7-(carboxyamino)nonanoate (R12933, EC 6.3.3.3). Catalysed by dethiobiotin synthetase: BN69_2835.
3-Hydroxypimeloyl-CoA <=> 3-Oxopimeloyl-CoA. 3-Hydroxypimeloyl-CoA + NAD+ <=> 3-Oxopimeloyl-CoA + NADH + H+ (R05305, EC 1.1.1.35). Catalysed by 3-hydroxyacyl-CoA dehydrogenase / enoyl-CoA hydratase / 3-hydroxybutyryl-CoA epimerase: BN69_3356.
Biotin <=> Biotinyl-5'-AMP. ATP + Biotin <=> Diphosphate + Biotinyl-5'-AMP (R01074, EC 6.3.4.15). Catalysed by BirA family transcriptional regulator, biotin operon repressor / biotin---[acetyl-CoA-carboxylase] ligase: BN69_1736.
Biotinyl-5'-AMP <=> Holo-[carboxylase]. Biotinyl-5'-AMP + Apo-[carboxylase] <=> AMP + Holo-[carboxylase] (R05145, EC 6.3.4.15). Catalysed by BirA family transcriptional regulator, biotin operon repressor / biotin---[acetyl-CoA-carboxylase] ligase: BN69_1736.
HCO3- <=> CO2. HCO3- + H+ <=> CO2 + H2O (R10092, EC 4.2.1.1). Catalysed by carbonic anhydrase: BN69_1135, BN69_2151, BN69_2235, BN69_3203, BN69_3434.
Maltose <=> D-Glucose. Maltose + H2O <=> 2 D-Glucose (R00028, EC 3.2.1.20). Catalysed by alpha-glucosidase: BN69_1883.
Tetrahydrobiopterin <=> 4a-Hydroxytetrahydrobiopterin. L-Phenylalanine + Tetrahydrobiopterin + Oxygen <=> L-Tyrosine + 4a-Hydroxytetrahydrobiopterin (R07211, EC 1.14.16.1). Catalysed by phenylalanine-4-hydroxylase: BN69_0991.
4a-Hydroxytetrahydrobiopterin <=> Dihydrobiopterin. 4a-Hydroxytetrahydrobiopterin <=> Dihydrobiopterin + H2O (R04734, EC 4.2.1.96). Catalysed by 4a-hydroxytetrahydrobiopterin dehydratase: BN69_2823.
Tetrahydrobiopterin <=> 7,8-Dihydrobiopterin. Tetrahydrobiopterin + NADP+ <=> 7,8-Dihydrobiopterin + NADPH + H+ (R11765, EC 1.5.1.3). Catalysed by dihydrofolate reductase: BN69_3453.
L-Ornithine <=> L-Proline. L-Ornithine <=> L-Proline + Ammonia (R00671, EC 4.3.1.12). Catalysed by ornithine cyclodeaminase: BN69_2878.
Naringenin <=> Naringenin 7-O-beta-D-glucoside. Naringenin 7-O-beta-D-glucoside + H2O <=> Naringenin + beta-D-Glucose (R13081, EC 3.2.1.21). Catalysed by beta-glucosidase: BN69_1882.
Tyramine <=> 4-Hydroxyphenylacetaldehyde. Tyramine + H2O + Oxygen <=> 4-Hydroxyphenylacetaldehyde + Ammonia + Hydrogen peroxide (R02382, EC 1.4.3.4). Catalysed by monoamine oxidase: BN69_2636.
1-Hydroxy-1,2-dihydrolycopene <=> 3,4-Dihydroanhydrorhodovibrin. 1-Hydroxy-1,2-dihydrolycopene + S-Adenosyl-L-methionine <=> 3,4-Dihydroanhydrorhodovibrin + S-Adenosyl-L-homocysteine (R07527, EC 2.1.1.210). Catalysed by demethylspheroidene O-methyltransferase: BN69_3625.
3',4'-Dihydrorhodovibrin <=> 3,4,3',4'-Tetrahydrospirilloxanthin. 3',4'-Dihydrorhodovibrin + S-Adenosyl-L-methionine <=> 3,4,3',4'-Tetrahydrospirilloxanthin + S-Adenosyl-L-homocysteine (R07529, EC 2.1.1.210). Catalysed by demethylspheroidene O-methyltransferase: BN69_3625.
(S)-4-Hydroxymandelonitrile <=> Dhurrin. Dhurrin + H2O <=> (S)-4-Hydroxymandelonitrile + beta-D-Glucose (R10035, EC 3.2.1.21). Catalysed by beta-glucosidase: BN69_1882.
3-Dehydrosphinganine <=> Oxidized ceramide. 3-Dehydrosphinganine + Acyl-CoA <=> Oxidized ceramide + CoA (R13552, EC 2.3.1.-). Catalysed by bacterial ceramide synthase: BN69_0790.
Reduced FMN <=> Dimethylbenzimidazole. Reduced FMN + Oxygen <=> Dimethylbenzimidazole + D-Erythrose 4-phosphate + H2O (R09083, EC 1.13.11.79). Catalysed by 5,6-dimethylbenzimidazole synthase: BN69_2844.
5,6,7,8-Tetrahydromethanopterin + Formaldehyde <=> 5,10-Methylenetetrahydromethanopterin. 5,6,7,8-Tetrahydromethanopterin + Formaldehyde <=> 5,10-Methylenetetrahydromethanopterin + H2O (R08058, EC 4.2.1.147). Catalysed by 5,6,7,8-tetrahydromethanopterin hydro-lyase: BN69_0705, fae (BN69_1051), fae (BN69_1356), BN69_1357.
Molybdoenzyme molybdenum cofactor <=> Guanylyl molybdenum cofactor. Molybdoenzyme molybdenum cofactor + GTP <=> Guanylyl molybdenum cofactor + Diphosphate (R11581, EC 2.7.7.77). Catalysed by molybdenum cofactor guanylyltransferase: mobA (BN69_0283).
Molybdoenzyme molybdenum cofactor <=> Cytidylyl molybdenum cofactor. Molybdoenzyme molybdenum cofactor + CTP <=> Cytidylyl molybdenum cofactor + Diphosphate (R11582, EC 2.7.7.76). Catalysed by molybdenum cofactor cytidylyltransferase: BN69_3442.
Dopamine <=> 3,4-Dihydroxyphenylacetaldehyde. Dopamine + H2O + Oxygen <=> 3,4-Dihydroxyphenylacetaldehyde + Ammonia + Hydrogen peroxide (R04300, EC 1.4.3.4). Catalysed by monoamine oxidase: BN69_2636.
